blankName (MetNetComp/sbml2escher): Pyrimidine metabolism
Organism: Homo sapiens
76 reactions and 71 genes.

reaction | equation | compartment | EC | gene rule | PMID
MAR04030: ATP:CDP phosphotransferase | ADP + CTP ⇌ ATP + CDP | mitochondria | 2.7.4.6 | NME3 or NME4 or NME7 or NME6 or NME1 or NME2 | 132087
MAR04670: ATP:dCDP phosphotransferase | ADP + dCTP ⇌ ATP + dCDP | cytosol | 2.7.4.6 | NME3 or NME4 or NME7 or NME6 or NME1 or NME2 | 11768308, 2546816, 2832402
MAR04512: ATP:dCMP phosphotransferase | ADP + dCDP ⇌ ATP + dCMP | cytosol | 2.7.4.14 | CMPK1 | 10462544, 11912132
MAR04510: 2'-deoxycytidine 5'-monophosphate phosphohydrolase | dCMP + H2O → deoxycytidine + Pi | cytosol | 3.1.3.5 | ACP3 or NT5C2 or NT5C1A or NT5C3A or NT5C or NT5E or NT5C3B or RBAK or NT5C1B or NT5M | 11690631, 17405878, 6284244, 7999131
MAR04513: ATP:deoxycitidine 5'-phosphotransferase | ATP + deoxycytidine → ADP + dCMP + H+ | cytosol | 2.7.1.74 | DCK | 12036920, 1657002, 213049, 8399394, 9342341, 9593124
MAR04514: deoxycytidine aminohydrolase | deoxycytidine + H2O → deoxyuridine + NH3 | cytosol | 3.5.4.14 | AICDA or CDA | -
MAR06623 | deoxyuridine + dGTP → dGDP + dUMP + H+ | cytosol | 2.7.1.21 | TK1 | 11812127
MAR04642: 2'-deoxyuridine 5'-monophosphate phosphohydrolase | dUMP + H2O → deoxyuridine + Pi | cytosol | 3.1.3.- | NT5C or NT5M | -
MAR04644: 5,10-Methylenetetrahydrofolate:dUMP C-methyltransferase | 5,10-methylene-THF + dUMP ⇌ dihydrofolate + dTMP | cytosol | 2.1.1.45 | TYMS | 15375535, 15992031, 34155, 3567221, 8621617
MAR04056: thymidylate 5'-phosphohydrolase | dTMP + H2O → Pi + thymidine | cytosol | 3.1.3.5, 3.1.3.35 | ACP3 or NT5C2 or NT5C1A or NT5C3A or NT5C or NT5E or NT5C3B or RBAK or NT5C1B or NT5M | 14235544, 15262124, 15990964
MAR04485: thymidine:phosphate deoxy-alpha-D-ribosyltransferase | 2-deoxy-D-ribose-1-phosphate + thymine ⇌ Pi + thymidine | cytosol | 2.4.2.1, 2.4.2.4 | TYMP | 15262124, 15990964
MAR04637: ATP:dTMP phosphotransferase | ADP + dTDP ⇌ ATP + dTMP | cytosol | 2.7.4.12, 2.7.4.9 | DTYMK | 8845311
MAR04675: ATP:dUDP phosphotransferase | ATP + dUDP → ADP + dUTP | mitochondria | 2.7.4.6 | NME3 or NME4 or NME7 or NME6 or NME1 or NME2 | 132087
MAR04643: dUTP nucleotidohydrolase | dUTP + H2O → dUMP + H+ + PPi | mitochondria | 3.6.1.23, 3.6.1.19 | ITPA or DUT | 8631816
MAR06621: 2'-deoxyuridine 5'-triphosphate:oxydized-thioredoxin 2'-oxidoreductase | dUTP + H2O + oxidized thioredoxin ⇌ thioredoxin + UTP | mitochondria | 1.17.4.1 | (RRM2B and TXN2 and RRM1 and RRM2) or (RRM2B and TXN and RRM1 and RRM2) | 6997299, 8483833
MAR06615 | dADP + dTTP ⇌ dATP + dTDP | mitochondria | 2.7.4.6 | NME3 or NME4 or NME7 or NME6 or NME1 or NME2 | 3026468
MAR06612 | dADP + dTDP ⇌ dATP + dTMP | mitochondria | 2.7.4.9 | DTYMK | 8024690
MAR04484: thymidylate 5'-phosphohydrolase | dTMP + H2O → Pi + thymidine | mitochondria | 3.1.3.5, 3.1.3.35 | ACP3 or NT5C2 or NT5C1A or NT5C3A or NT5C or NT5E or NT5C3B or RBAK or NT5C1B or NT5M | 14235544, 15262124, 15990964
MAR08274: DTMP Kinase in Mitochondria | ATP + dTMP → ADP + dTDP | mitochondria | - | DTYMK | 17403938
MAR06616 | dADP + dTTP ⇌ dATP + dTDP | nucleus | 2.7.4.6 | NME3 or NME4 or NME7 or NME6 or NME1 or NME2 | 3026468
MAR06613 | dADP + dTDP ⇌ dATP + dTMP | nucleus | 2.7.4.9 | DTYMK | 8024690
MAR03793: (R)-3-Amino-2-methylpropanoate:pyruvate aminotransferase | 2-methyl-3-oxopropanoate + alanine ⇌ D-3-amino-isobutanoate + pyruvate | mitochondria | 2.6.1.40 | AGXT2 | 5773299
MAR03931: NADPH:oxidized-thioredoxin oxidoreductase | H+ + NADPH + oxidized thioredoxin → NADP+ + thioredoxin | cytosol | 1.8.1.9 | TXNRD3 or TXNRD1 | 10462449, 11060283, 15110392
MAR04008: ATP:UMP phosphotransferase | ADP + UDP ⇌ ATP + UMP | cytosol | 2.7.4.14, 2.7.4.4 | CMPK1 | 10462544, 11912132, 132087, 7581800, 8867780
MAR03970: uridine 5'-monophosphate phosphohydrolase | H2O + UMP → Pi + uridine | cytosol | 3.1.3.5 | NT5C2 or NT5C1A or NT5C3A or NT5C or NT5E or NT5C3B or NT5C1B or NT5M | -
MAR03969 | ITP + uridine → H+ + IDP + UMP | cytosol | 2.7.1.48 | UCK1 or UCK2 | -
MAR04579: uridine:phosphate alpha-D-ribosyltransferase | Pi + uridine ⇌ ribose-1-phosphate + uracil | cytosol | 2.4.2.3 | UPP2 or UPP1 | 8339277
MAR04343: UMP:diphosphate phospho-alpha-D-ribosyltransferase | PRPP + uracil → PPi + UMP | cytosol | 2.4.2.9 | UPRT | -
MAR04345: 5,6-Dihydrouracil:NADP+ oxidoreductase | 5,6-Dihydrouracil + NADP+ ⇌ H+ + NADPH + uracil | cytosol | 1.3.1.2 | DPYD | 15450176, 8429016
MAR07744: uracil hydro-lyase (adding D-ribose 5-phosphate | H2O + pseudouridine-5-phosphate ⇌ ribose-5-phosphate + uracil | cytosol | 4.2.1.70 | RPUSD4 | -
MAR05299: ATP:uridine 5'-phosphotransferase | ATP + uridine → ADP + H+ + UMP | cytosol | 2.7.1.48 | UCK1 or UCK2 or UCKL1 | 11306702, 9923963
MAR05352 | dUTP + uridine → dUDP + H+ + UMP | cytosol | 2.7.1.48 | UCK1 or UCK2 or UCKL1 | 11306702, 11494055, 64250, 9923963
MAR04673: ATP:dUDP phosphotransferase | ADP + dUTP ⇌ ATP + dUDP | cytosol | 2.7.4.6 | NME3 or NME4 or NME7 or NME6 or NME1 or NME2 | 132087
MAR04034: HCO3-:L-glutamine amido-ligase (ADP-forming, carbamate-phosphorylating) | 2 ATP + glutamine + H2O + HCO3- → 2 ADP + carbamoyl-phosphate + glutamate + 2 H+ + Pi | cytosol | 6.3.5.5 | CAD | 2472341, 29209, 8089153
MAR04050: carbamoyl-phosphate:L-aspartate carbamoyltransferase | H+ + N-carbamoyl-L-aspartate + Pi ⇌ aspartate + carbamoyl-phosphate | cytosol | 2.1.3.2 | CAD | 13319326, 29209
MAR04059: UDP phosphohydrolase | H2O + UDP → H+ + Pi + UMP | endoplasmic reticulum | 3.6.1.5, 3.6.1.6 | ENTPD2 or ENTPD1 or ENTPD3 or CANT1 or ENTPD5 or ENTPD8 or ENTPD4 or ENTPD6 | 10858452
MAR04060: UDP phosphohydrolase | H2O + UDP → H+ + Pi + UMP | extracellular | 3.6.1.5, 3.6.1.6 | ENTPD2 or ENTPD1 or ENTPD3 or CANT1 or ENTPD5 or ENTPD8 or ENTPD4 or ENTPD6 | 10858452
MAR04127: UDP-glucose glucophosphohydrolase | H2O + UDP-glucose → glucose-1-phosphate + 2 H+ + UMP | cytosol | 3.6.1.8, 3.6.1.9, 3.6.1.45 | ENPP3 or NUDT14 or ENPP1 | 11579996, 11946484, 12429023, 12846830, 1315502, 2822037, 2848456, 3001038, 4403504, 7532398, 7860751, 8001561
MAR04177: cytidine-5'-monophosphate phosphohydrolase | CMP + H2O → cytidine + Pi | cytosol | 3.1.3.5 | ACP3 or NT5C2 or NT5C1A or NT5C3A or NT5C or NT5E or NT5C3B or RBAK or NT5C1B or NT5M | 7479738
MAR04182: GTP:cytidine 5'-phosphotransferase | cytidine + GTP → CMP + GDP + H+ | cytosol | 2.7.1.- | FAM20B or FN3KRP or NOL9 or FN3K or FGGY | -
MAR04580: Cytidine aminohydrolase | cytidine + H2O → NH3 + uridine | cytosol | 3.5.4.5 | AICDA or CDA or APOBEC4 | 17066440, 17560270, 17640070, 17672864, 18306229
MAR04676 | cytidine + dUTP → CMP + dUDP + H+ | cytosol | 2.7.1.48 | UCK1 or UCK2 or UCKL1 | 11306702, 9923963
MAR04179: cytidine-5'-monophosphate phosphohydrolase | CMP + H2O → cytidine + Pi | extracellular | 3.1.3.5 | ACP3 or NT5C2 or NT5C1A or NT5C3A or NT5C or NT5E or NT5C3B or RBAK or NT5C1B or NT5M | 7479738
MAR04192: CTP phosphohydrolase | CTP + H2O → CDP + H+ + Pi | extracellular | 3.6.1.5 | ENTPD1 or ENTPD3 or ENTPD8 | 15652174, 16752921, 17095758
MAR04183: CDP phosphohydrolase | CDP + H2O → CMP + H+ + Pi | extracellular | 3.6.1.5 | ENTPD1 or ENTPD3 or ENTPD8 | 15652174, 16752921, 17095758
MAR04210: UTP:pyruvate 2-O-phosphotransferase | H+ + PEP + UDP → pyruvate + UTP | cytosol | 2.7.1.40 | PKM or PKLR | 1009117, 7154942
MAR06627 | dTDP + H+ + PEP ⇌ dTTP + pyruvate | cytosol | 2.7.1.40 | PKM or PKLR | 8967971, 10585400
MAR06614 | dADP + dTTP ⇌ dATP + dTDP | cytosol | 2.7.4.6 | NME3 or NME4 or NME7 or NME6 or NME1 or NME2 | 3026468
MAR04635: ATP:dTDP phosphotransferase | ADP + dTTP ⇌ ATP + dTDP | cytosol | 2.7.4.6 | NME3 or NME4 or NME7 or NME6 or NME1 or NME2 | 132087
MAR04006: ATP:UDP phosphotransferase | ADP + UTP ⇌ ATP + UDP | cytosol | 2.7.4.6 | NME3 or NME4 or NME7 or NME6 or NME1 or NME2 | 132087
MAR04032: UTP:ammonia ligase (ADP-forming) | ATP + NH3 + UTP → ADP + CTP + H+ + Pi | cytosol | 6.3.4.2 | CTPS2 or CTPS1 | 10064135, 7695960, 8365402, 932036
MAR04028: ATP:CDP phosphotransferase | ADP + CTP ⇌ ATP + CDP | cytosol | 2.7.4.6 | NME3 or NME4 or NME7 or NME6 or NME1 or NME2 | 132087
MAR04194: UTP:L-glutamine amido-ligase (ADP-forming) | ATP + glutamine + H2O + UTP → ADP + CTP + glutamate + 2 H+ + Pi | cytosol | 6.3.4.2 | CTPS2 or CTPS1 | 16820675, 932036
MAR04211: uridine triphosphate pyrophosphohydrolase | H2O + UTP → H+ + PPi + UMP | extracellular | 3.6.1.19 | ITPA | 15652174, 16752921, 17095758
MAR04346: 5,6-Dihydrouracil amidohydrolase | 5,6-Dihydrouracil + H2O → 3-ureidopropionate + H+ | cytosol | 3.5.2.2 | DPYSL2 or DPYS | 2827580
MAR04470: 5,6-dihydrothymine:NAD+ oxidoreductase | H+ + NADH + thymine → dihydrothymine + NAD+ | cytosol | 1.3.1.2 | DPYD | 1260500, 8615641
MAR04736: (R)-5,6-dihydrothymine amidohydrolase | dihydrothymine + H2O → 3-ureidoisobutyrate + H+ | cytosol | 3.5.2.2 | DPYS | 17065093
MAR04819: (R)-3-ureidoisobutyrate amidohydrolase | 3-ureidoisobutyrate + H+ + H2O → CO2 + D-3-amino-isobutanoate + NH3 | cytosol | 3.5.1.6 | UPB1 | 10542323, 3678231, 11508704, 5773299
MAR04471: 5,6-dihydrothymine:NAD+ oxidoreductase | H+ + NADH + thymine → dihydrothymine + NAD+ | mitochondria | 1.3.1.2 | DPYD | 1260500, 8615641
MAR04472: 5,6-Dihydrothymine:NADP+ oxidoreductase | H+ + NADPH + thymine → dihydrothymine + NADP+ | cytosol | 1.3.1.2 | DPYD | 15450176
MAR04608: (S)-dihydroorotate amidohydrolase | (S)-dihydroorotate + H2O ⇌ H+ + N-carbamoyl-L-aspartate | cytosol | 3.5.2.3 | CAD | 2903106, 4831620
MAR04575: (S)-dihydroorotate:NAD+ oxidoreductase | (S)-dihydroorotate + FMN ⇌ orotate + FMNH2 | cytosol | 1.3.5.2, 1.3.1.14 | DHODH | 184741, 199900, 216313, 2540819, 3733756, 6186531, 7196415, 8925840, 9179295
MAR04577: Orotidine-5'-phosphate:diphosphate phospho-alpha-D-ribosyl-transferase | orotate + PRPP → orotidine-5-phosphate + PPi | cytosol | 2.4.2.10 | UMPS | 6338005
MAR04036: orotidine-5'-phosphate carboxy-lyase (UMP-forming) | H+ + orotidine-5-phosphate → CO2 + UMP | cytosol | 4.1.1.23 | UMPS | 856170, 8631878, 9042911
MAR04672: dCTP aminohydrolase | dCTP + H2O → dUTP + NH3 | cytosol | 3.5.4.13 | - | -
MAR11398: DUTP Diphosphatase | dUTP + H2O → dUMP + H+ + PPi | cytosol | - | - | -
MAR05415: 2'-deoxyadenosine 5'-diphosphate:oxidized-thioredoxin 2'-oxidoreductase | dADP + H2O + mitooxidized thioredoxin → ADP + mitothioredoxin | mitochondria | 1.17.4.1 | (RRM2B and TXN2 and RRM1 and RRM2) or (RRM2B and TXN and RRM1 and RRM2) | 5553404, 5671058
MAR05417: NADPH:oxidized-thioredoxin oxidoreductase | H+ + mitooxidized thioredoxin + NADPH → mitothioredoxin + NADP+ | mitochondria | 1.8.1.9 | TXNRD2 or TXNRD3 or TXNRD1 | 5553404, 5671058
MAR06622: 2'-deoxyuridine 5'-triphosphate:oxydized-thioredoxin 2'-oxidoreductase | thioredoxin + UTP → dUTP + H2O + oxidized thioredoxin | nucleus | 1.17.4.1 | (RRM2B and TXN2 and RRM1 and RRM2) or (RRM2B and TXN and RRM1 and RRM2) | 6997299, 8483833
MAR06624 | deoxyuridine + dGTP → dGDP + dUMP + H+ | mitochondria | 2.7.1.21 | TK2 | 11812127
MAR05416: 2'-deoxyguanosine 5'-diphosphate:oxidized-thioredoxin 2'-oxidoreductase | dGDP + H2O + mitooxidized thioredoxin → GDP + mitothioredoxin | mitochondria | 1.17.4.1 | (RRM2B and TXN2 and RRM1 and RRM2) or (RRM2B and TXN and RRM1 and RRM2) | 5553404, 5671058
MAR08072 | 2-deoxy-D-ribose-1-phosphate + H2O → deoxyribose + Pi | cytosol | - | - | -
MAR08637: Cytosine aminohydrolase | cytosine + H2O → NH3 + uracil | cytosol | - | - | -
MAR02120: 2-Deoxyguanosine 5-Triphosphate Pyrophosphohydrolase | H2O + dGTP → H+ + PPi + dGMP | extracellular | 3.6.1.19 | ITPA | 15652174, 16752921, 17095758
MAR02125: DTTP Nucleotidohydrolase | H2O + dTTP ⇌ H+ + Pi + dTDP | extracellular | 3.6.1.39 | ENTPD1 or ENTPD3 or ENTPD8 | 1320895, 6097526, 6297538
MAR02124: DTDP Diphosphohydrolase | H2O + dTDP ⇌ H+ + Pi + dTMP | extracellular | 3.6.1.5 | ENTPD1 or ENTPD3 or ENTPD8 | 15652174, 16752921, 17095758

Genes: NME3, NME4, NME7, NME6, NME1, NME2, AGXT2, TXNRD3, TXNRD1, UCK1, UCK2, NT5C2, NT5C1A, NT5C3A, NT5C, NT5E, NT5C3B, NT5C1B, NT5M, CMPK1, CTPS2, CTPS1, CAD, UMPS, ACP3, RBAK, ENTPD2, ENTPD1, ENTPD3, CANT1, ENTPD5, ENTPD8, ENTPD4, ENTPD6, ENPP3, NUDT14, ENPP1, FAM20B, FN3KRP, NOL9, FN3K, FGGY, PKM, PKLR, ITPA, UPRT, DPYD, DPYSL2, DPYS, TYMP, DCK, AICDA, CDA, UPP2, UPP1, APOBEC4, DHODH, DTYMK, DUT, TYMS, UCKL1, UPB1, RRM2B, TXN2, RRM1, RRM2, TXN, TXNRD2, TK1, TK2, RPUSD4